Pentose and glucuronate interconversions in an organism or community that the file does not name
Subsystem of Leaf405 (apachecolab/GEM-Generation-Pipeline), a genome-scale metabolic model of an organism or community that the file does not name. It holds 13 reactions and 11 genes.

reaction | equation | compartment | EC | gene rule | PMID
ALTRH: Altronate hydrolase | D-Altronate -> 2-Dehydro-3-deoxy-D-gluconate + H_2O | cytosol | 4.2.1.7 | WP_055982409.1 | -
DDGLK: 2-dehydro-3-deoxygluconokinase | 2-Dehydro-3-deoxy-D-gluconate + ATP -> 2-Dehydro-3-deoxy-D-gluconate 6-phosphate + ADP + H+ | cytosol | 2.7.1.178, 2.7.1.45 | WP_055982401.1 | -
ARAI: L-arabinose isomerase | L-Arabinose <-> L-Ribulose | cytosol | 5.3.1.4, 5.3.1.5 | WP_055987743.1 | -
GUI1: Glucuronate isomerase (D-glucuronate) | D-Glucuronate <-> D-Fructuronate | cytosol | 5.3.1.12 | WP_055982399.1 | -
MANAO: Mannonate oxidoreductase | D-Mannonate + Nicotinamide adenine dinucleotide <-> D-Fructuronate + H+ + Nicotinamide adenine dinucleotide - reduced | cytosol | 1.1.1.57 | - | -
GUI2: Glucuronate isomerase (D-galacturonate) | D-Galacturonate <-> D-Tagaturonate | cytosol | 5.3.1.12 | WP_055982399.1 | -
TAGURr: Tagaturonate reductase | D-Altronate + Nicotinamide adenine dinucleotide <-> H+ + Nicotinamide adenine dinucleotide - reduced + D-Tagaturonate | cytosol | 1.1.1.58 | WP_055982407.1 | -
LCARR: Lacaldehyde reductase (R-propane-1,2-diol forming) | H+ + D-Lactaldehyde + Nicotinamide adenine dinucleotide - reduced <-> (R)-Propane-1,2-diol + Nicotinamide adenine dinucleotide | cytosol | 1.1.1.77 | - | -
LYXI: Lyxose isomerase | L-Lyxose -> L-Xylulose | cytosol | 5.3.1.- | - | -
XYLK2: L-xylulokinase | ATP + L-Xylulose -> ADP + H+ + L-Xylulose 5-phosphate | cytosol | 2.7.1.53 | WP_055987748.1 | -
MNNH: D-mannonate hydrolyase | D-Mannonate -> 2-Dehydro-3-deoxy-D-gluconate + H_2O | cytosol | 4.2.1.8 | WP_055987771.1 | -
RBP4E: L-ribulose-phosphate 4-epimerase | L-Ribulose 5-phosphate <-> D-Xylulose 5-phosphate | cytosol | 5.1.3.4 | WP_055978890.1 or WP_055987746.1 | -
XYLI1: Xylose isomerase | D-Xylose <-> D-Xylulose | cytosol | 5.3.1.5 | WP_055983457.1 or WP_055987776.1 | -